AGORA2 Acinetobacter baumannii Naval 83: Vitamin B12 metabolism
Organism: Acinetobacter baumannii Naval 83
13 reactions and 7 genes.

reaction | equation | compartment | EC | gene rule | PMID
Cobinamide adenyltransferase | ATP + Cobinamide + proton <=> Adenosyl cobinamide + triphosphate(5-) | cytosol | 2.5.1.17 | - | -
Adenosyl cobinamide kinase | Adenosyl cobinamide + ATP => Adenosyl cobinamide phosphate + ADP + proton | cytosol | 2.7.1.156 | ACINNAV83_RS09875 | -
Adenosyl cobinamide phosphate guanyltransferase | Adenosyl cobinamide phosphate + GTP + proton => Adenosine-GDP-cobinamide + Diphosphate | cytosol | 2.7.1.156 | 903909.3.965_35.peg | -
Adenosylcobalamin 5-phosphate synthase | Adenosine-GDP-cobinamide + N1-(alpha-D-ribosyl)-5,6-dimethylbenzimidazole => Adenosylcobalamin + GMP + proton | cytosol | 3.1.3.73 | 903909.3.961_37.peg | -
Adenosyl cobinamide kinase (GTP) | Adenosyl cobinamide + GTP => Adenosyl cobinamide phosphate + GDP + proton | cytosol | 2.7.1.156 | ACINNAV83_RS09875 | -
Oxygen Independent coproporphyrinogen-III oxidase | 2 S-Adenosyl-L-methionine + Coproporphyrinogen III => 2 Carbon dioxide + 2 5-Deoxyadenosine + 2 L-methionine + Protoporphyrinogen IX | cytosol | 1.3.99.22 | - | -
protoporphyrinogen oxidase (anaerobic) | 3 Fumarate + Protoporphyrinogen IX => Protoporphyrin + 3 Succinate | cytosol | 1.3.3.4 | - | -
cob(I)yrinic acid a,c-diamide adenosyltransferase | ATP + Cob(I)yrinate a,c diamide + proton => Adenosyl cobyrinate diamide + triphosphate(5-) | cytosol | 2.5.1.17 | 903909.3.2412_31.peg | -
alpha-ribazole 5-phosphate phosphatase | N1-(5-Phospho-alpha-D-ribosyl)-5,6-dimethylbenzimidazole + Water => hydrogenphosphate + N1-(alpha-D-ribosyl)-5,6-dimethylbenzimidazole | cytosol | 3.1.3.- | ACINNAV83_RS09865 | -
S adenosyl L methionine uroporphyrinogen III C methyltransferase | S-Adenosyl-L-methionine + Uroporphyrinogen III <=> S-Adenosyl-L-homocysteine + proton + Precorrin 1 | cytosol | - | ACINNAV83_RS07035 | -
S adenosyl L methionine precorrin 1 C methyltransferase | S-Adenosyl-L-methionine + Precorrin 1 <=> S-Adenosyl-L-homocysteine + dihydrosirohydrochlorin | cytosol | - | ACINNAV83_RS07035 | -
sirohydrochlorin dehydrogenase (NAD) | dihydrosirohydrochlorin + Nicotinamide adenine dinucleotide => proton + Nicotinamide adenine dinucleotide - reduced + sirohydrochlorin | cytosol | 1.3.1.76, 2.1.1.107 | 903909.3.380_1_2.peg or 903909.3.380_1_2.peg | -
sirohydrochlorin ferrochelatase | Fe2+ + sirohydrochlorin => 3 proton + Siroheme | cytosol | 2.1.1.107, 1.3.1.76, 4.99.1.4 | ACINNAV83_RS07035 | -